Inositol phosphate metabolism in Escherichia coli P0305260 8
Subsystem of AGORA2 Escherichia coli P0305260 8, a genome-scale metabolic model of Escherichia coli P0305260 8, version 2.01. It holds 3 reactions and 1 gene.

- H2O + 1D-myo-inositol 1-phosphate(2-) → myo-inositol + phosphate in the cytosol. Myo-Inositol 1-Phosphatase (EC 3.1.3.25), encoded by ECP03052608_RS09095. Rhea 27673; KEGG R01185; MetaNetX MNXR101570.
- H2O + 1D-myo-inositol 3-phosphate(2-) → myo-inositol + phosphate in the cytosol. Myo-Inositol 3-Phosphatase (EC 3.1.3.25), encoded by ECP03052608_RS09095. Rhea 30742; KEGG R01187; MetaNetX MNXR101574.
- H2O + 1D-myo-inositol 4-phosphate(2-) → myo-inositol + phosphate in the cytosol. Myo-Inositol 4-Phosphatase (EC 3.1.3.25), encoded by ECP03052608_RS09095. Rhea 30738; KEGG R01186; MetaNetX MNXR101579.